Fatty acid biosynthesis in Anaerobutyricum hallii DSM 3353
Subsystem of . (ModelSEED/MicrobiomeNotebooks), a genome-scale metabolic model of Anaerobutyricum hallii DSM 3353. It holds 38 reactions and 16 genes.
The model file names no subsystems; reactions are grouped by the subsystem or pathway that their identifiers have in BiGG, VMH, KEGG or MetaCyc, so a group may be only a fragment of its pathway.

reaction | equation | compartment | EC | gene rule | PMID
(3R)-3-Hydroxybutanoyl-[acyl-carrier-protein] hydro-lyase | (R)-3-Hydroxyoctanoyl-[acyl-carrier protein] <-> H2O + (2E)-Octenoyl-[acp] | cytosol | 2.3.1.85, 2.3.1.86, 4.2.1.58 | MPKEFC_12780 | -
Octanoyl-[acyl-carrier protein]:malonyl-CoA C-acyltransferase(decarboxylating, oxoacyl- and enoyl-reducing) | NADH + H+ + (2E)-Octenoyl-[acp] -> NAD + Octanoyl-ACP | cytosol | 1.3.1.9, 2.3.1.86 | MPKEFC_12755 | -
fatty-acyl-ACP hydrolase | H2O + Octanoyl-ACP -> H+ + octanoate + ACP | cytosol | 3.1.2.-, 3.1.2.14 | MPKEFC_12290 | -
[Acyl-carrier-protein] acetyltransferase | CoA + H+ + hexadecanoyl-acp <-> Palmitoyl-CoA + ACP | cytosol | - | MPKEFC_12760 | -
Malonyl-CoA:[acyl-carrier-protein] S-malonyltransferase | H+ + Malonyl-CoA + ACP <-> CoA + Malonyl-acyl-carrierprotein- | cytosol | 2.3.1.39, 2.3.1.85, 2.3.1.86 | (MPKEFC_09010 or MPKEFC_12750 or MPKEFC_14760) and MPKEFC_12760 | -
butyryl-[acyl-carrier protein]:malonyl-[acyl-carrier-protein] C-acyltransferase (decarboxylating) | Butyryl-ACP + Malonyl-acyl-carrierprotein- -> CO2 + 3-Oxohexanoyl-[acp] + ACP | cytosol | 2.3.1.179, 2.3.1.180, 2.3.1.41 | MPKEFC_12745 or MPKEFC_12770 | -
(3R)-3-Hydroxyhexanoyl-[acyl-carrier-protein]:NADP+ oxidoreductase | NADP + D-3-Hydroxyhexanoyl-[acp] <-> NADPH + 3-Oxohexanoyl-[acp] | cytosol | 1.1.1.100, 2.3.1.85, 2.3.1.86 | MPKEFC_12765 or MPKEFC_12765 or MPKEFC_05435 or MPKEFC_11895 | -
acetyl-CoA:[acyl-carrier-protein] S-acetyltransferase | Acetyl-CoA + ACP <-> CoA + Acetyl-ACP | cytosol | 2.3.1.179, 2.3.1.180, 2.3.1.38 | MPKEFC_09010 or MPKEFC_12750 or MPKEFC_14760 | -
Acyl-[acyl-carrier-protein]:malonyl-[acyl-carrier-protein] C-acyltransferase (decarboxylating) | Malonyl-acyl-carrierprotein- + Acetyl-ACP -> CO2 + Acetoacetyl-ACP + ACP | cytosol | 2.3.1.179, 2.3.1.180, 2.3.1.41 | MPKEFC_12745 or MPKEFC_12770 | -
(3R)-3-Hydroxybutanoyl-[acyl-carrier protein]:NADP+ oxidoreductase | NADP + (R)-3-Hydroxybutanoyl-[acyl-carrier protein] <-> NADPH + Acetoacetyl-ACP | cytosol | 1.1.1.100, 2.3.1.85, 2.3.1.86 | MPKEFC_12765 or MPKEFC_12765 or MPKEFC_05435 or MPKEFC_11895 | -
hexanoyl-[acyl-carrier protein]:malonyl-[acyl-carrier-protein] C-acyltransferase (decarboxylating) | H+ + Hexanoyl-ACP + Malonyl-acyl-carrierprotein- -> CO2 + 3-oxooctanoyl-acp + ACP | cytosol | 2.3.1.179, 2.3.1.180, 2.3.1.41 | MPKEFC_12745 or MPKEFC_12770 | -
(3R)-3-Hydroxyoctanoyl-[acyl-carrier-protein]:NADP+ oxidoreductase | NADP + (R)-3-Hydroxyoctanoyl-[acyl-carrier protein] <-> NADPH + H+ + 3-oxooctanoyl-acp | cytosol | 1.1.1.100, 2.3.1.85, 2.3.1.86 | MPKEFC_12765 or MPKEFC_12765 or MPKEFC_05435 or MPKEFC_11895 | -
FabH | Acetyl-CoA + Malonyl-acyl-carrierprotein- -> CoA + CO2 + Acetoacetyl-ACP | cytosol | 2.3.1.180 | MPKEFC_12745 | -
Decanoyl-[acyl-carrier protein]:malonyl-[acyl-carrier-protein] C-acyltransferase (decarboxylating) | Decanoyl-ACP + Malonyl-acyl-carrierprotein- -> CO2 + 3-oxododecanoyl-acp + ACP | cytosol | 2.3.1.179, 2.3.1.180, 2.3.1.41 | MPKEFC_12745 or MPKEFC_12770 | -
(3R)-3-Hydroxydodecanoyl-[acyl-carrier-protein]:NADP+ oxidoreductase | NADP + D-3-Hydroxydodecanoyl-[acp] <-> NADPH + 3-oxododecanoyl-acp | cytosol | 1.1.1.100, 2.3.1.85, 2.3.1.86 | MPKEFC_12765 or MPKEFC_12765 or MPKEFC_05435 or MPKEFC_11895 | -
dodecanoyl-[acyl-carrier-protein]:malonyl-[acyl-carrier-protein] C-acyltransferase (decarboxylating) | Dodecanoyl-ACP + Malonyl-acyl-carrierprotein- -> CO2 + 3-oxotetradecanoyl-acp + ACP | cytosol | 2.3.1.179, 2.3.1.180, 2.3.1.41 | MPKEFC_12745 or MPKEFC_12770 | -
(3R)-3-Hydroxytetradecanoyl-[acyl-carrier-protein]:NADP+ oxidoreductase | NADP + HMA <-> NADPH + 3-oxotetradecanoyl-acp | cytosol | 1.1.1.100, 2.3.1.85, 2.3.1.86 | MPKEFC_12765 or MPKEFC_12765 or MPKEFC_05435 or MPKEFC_11895 | -
Tetradecanoyl-[acyl-carrier protein]:malonyl-[acyl-carrier-protein] C-acyltransferase (decarboxylating) | Myristoyl-ACP + Malonyl-acyl-carrierprotein- -> CO2 + 3-oxohexadecanoyl-acp + ACP | cytosol | 2.3.1.179, 2.3.1.180, 2.3.1.41 | MPKEFC_12745 or MPKEFC_12770 | -
(3R)-3-Hydroxypalmitoyl-[acyl-carrier-protein]:NADP+ oxidoreductase | NADP + R-3-hydroxypalmitoyl-acyl-carrierprotein- <-> NADPH + 3-oxohexadecanoyl-acp | cytosol | 1.1.1.100, 2.3.1.85, 2.3.1.86 | MPKEFC_12765 or MPKEFC_12765 or MPKEFC_05435 or MPKEFC_11895 | -
Octanoyl-[acyl-carrier protein]:malonyl-[acyl-carrier-protein] C-acyltransferase (decarboxylating) | Octanoyl-ACP + Malonyl-acyl-carrierprotein- -> CO2 + 3-oxodecanoyl-acp + ACP | cytosol | 2.3.1.179, 2.3.1.180, 2.3.1.41 | MPKEFC_12745 or MPKEFC_12770 | -
(3R)-3-Hydroxydecanoyl-[acyl-carrier-protein]:NADP+ oxidoreductase | NADP + (R)-3-Hydroxydecanoyl-[acyl-carrier protein] <-> NADPH + H+ + 3-oxodecanoyl-acp | cytosol | 1.1.1.100, 2.3.1.85, 2.3.1.86 | MPKEFC_12765 or MPKEFC_12765 or MPKEFC_05435 or MPKEFC_11895 | -
(3R)-3-Hydroxybutanoyl-[acyl-carrier-protein] hydro-lyase | (R)-3-Hydroxybutanoyl-[acyl-carrier protein] <-> H2O + But-2-enoyl-[acyl-carrier protein] | cytosol | 4.2.1.58 | MPKEFC_12780 | -
Butyryl-[acyl-carrier protein]:malonyl-CoA C-acyltransferase(decarboxylating, oxoacyl- and enoyl-reducing) | NADH + 2 H+ + But-2-enoyl-[acyl-carrier protein] -> NAD + Butyryl-ACP | cytosol | 1.3.1.9, 2.3.1.86 | MPKEFC_12755 | -
(3R)-3-Hydroxypalmitoyl-[acyl-carrier-protein] hydro-lyase | HMA <-> H2O + (2E)-Tetradecenoyl-[acp] | cytosol | 2.3.1.85, 2.3.1.86, 4.2.1.59 | MPKEFC_12780 | -
Tetradecanoyl-[acyl-carrier protein]:malonyl-CoA C-acyltransferase(decarboxylating, oxoacyl- and enoyl-reducing) | NADH + 2 H+ + (2E)-Tetradecenoyl-[acp] -> NAD + Myristoyl-ACP | cytosol | 1.3.1.9, 2.3.1.86 | MPKEFC_12755 | -
(3R)-3-Hydroxybutanoyl-[acyl-carrier-protein] hydro-lyase | D-3-Hydroxyhexanoyl-[acp] <-> H2O + (2E)-Hexenoyl-[acp] | cytosol | 2.3.1.85, 2.3.1.86, 4.2.1.58 | MPKEFC_12780 | -
Hexanoyl-[acyl-carrier protein]:malonyl-CoA C-acyltransferase(decarboxylating, oxoacyl- and enoyl-reducing) | NADH + H+ + (2E)-Hexenoyl-[acp] -> NAD + Hexanoyl-ACP | cytosol | 1.3.1.9, 2.3.1.86 | MPKEFC_12755 | -
(3R)-3-Hydroxybutanoyl-[acyl-carrier-protein] hydro-lyase | D-3-Hydroxydodecanoyl-[acp] <-> H2O + (2E)-Dodecenoyl-[acp] | cytosol | 2.3.1.85, 2.3.1.86, 4.2.1.58 | MPKEFC_12780 | -
Dodecanoyl-[acyl-carrier protein]:malonyl-CoA C-acyltransferase(decarboxylating, oxoacyl- and enoyl-reducing) | NADH + 2 H+ + (2E)-Dodecenoyl-[acp] -> NAD + Dodecanoyl-ACP | cytosol | 1.3.1.9, 2.3.1.86 | MPKEFC_12755 | -
Dodecanoyl-[acyl-carrier-protein] hydrolase | H2O + Dodecanoyl-ACP -> H+ + ddca + ACP | cytosol | 3.1.2.14, 3.1.2.21 | MPKEFC_12290 | -
Acetyl-CoA:carbon-dioxide ligase (ADP-forming) | ATP + Acetyl-CoA + H2CO3 -> ADP + Phosphate + H+ + Malonyl-CoA | cytosol | 6.4.1.2 | MPKEFC_03595 or MPKEFC_03595 or MPKEFC_12790 | -
(3R)-3-Hydroxypalmitoyl-[acyl-carrier-protein] hydro-lyase | R-3-hydroxypalmitoyl-acyl-carrierprotein- <-> H2O + (2E)-Hexadecenoyl-[acp] | cytosol | 2.3.1.85, 2.3.1.86, 4.2.1.61 | MPKEFC_12780 | -
Hexadecanoyl-[acyl-carrier protein]:malonyl-CoA C-acyltransferase(decarboxylating, oxoacyl- and enoyl-reducing) | NADH + H+ + (2E)-Hexadecenoyl-[acp] -> NAD + hexadecanoyl-acp | cytosol | 1.3.1.9, 2.3.1.86 | MPKEFC_12755 | -
Oleoyl-[acyl-carrier-protein] hydrolase | H2O + hexadecanoyl-acp -> Palmitate + ACP | cytosol | 2.3.1.85, 3.1.2.14 | MPKEFC_12290 | -
Palmitate:CoA ligase (AMP-forming) | ATP + CoA + Palmitate -> PPi + AMP + H+ + Palmitoyl-CoA | cytosol | 6.2.1.3 | MPKEFC_04375 or MPKEFC_09005 | -
(3R)-3-Hydroxybutanoyl-[acyl-carrier-protein] hydro-lyase | (R)-3-Hydroxydecanoyl-[acyl-carrier protein] <-> H2O + H+ + (2E)-Decenoyl-[acp] | cytosol | 2.3.1.85, 2.3.1.86, 4.2.1.58 | MPKEFC_12780 | -
Decanoyl-[acyl-carrier protein]:malonyl-CoA C-acyltransferase(decarboxylating, oxoacyl- and enoyl-reducing) | NADH + 2 H+ + (2E)-Decenoyl-[acp] -> NAD + Decanoyl-ACP | cytosol | 1.3.1.9, 2.3.1.86 | MPKEFC_12755 | -
fatty-acyl-ACP hydrolase | H2O + Decanoyl-ACP -> H+ + Decanoate + ACP | cytosol | 3.1.2.-, 3.1.2.14 | MPKEFC_12290 | -

Genes: MPKEFC_12780, MPKEFC_12745, MPKEFC_12770, MPKEFC_12755, MPKEFC_12760, MPKEFC_12765, MPKEFC_05435, MPKEFC_11895, MPKEFC_12290, MPKEFC_09010, MPKEFC_12750, MPKEFC_14760, MPKEFC_04375, MPKEFC_09005, MPKEFC_03595, MPKEFC_12790